One subsystem of iSFV_1184 (pascalaldo/bigg_models_data), a genome-scale metabolic model of an organism or community that the file does not name: 218 reactions and 173 genes (part 1 of 2).
The model file names no subsystems; reactions are grouped by the subsystem or pathway that their identifiers have in BiGG, VMH, KEGG or MetaCyc, so a group may be only a fragment of its pathway.

- apoprotein + CoA -> acyl carrier protein + H+ + Adenosine 3',5'-bisphosphate in the cytosol. acyl-carrier protein synthase (EC 2.7.8.7), encoded by SFV_3478 or SFV_2626.
- chorismate + L-Glutamine -> 4-amino-4-deoxychorismate + L-Glutamate in the cytosol. 4-amino-4-deoxychorismate synthase (EC 2.6.1.85), encoded by SFV_3366 and SFV_1417.
- 4-amino-4-deoxychorismate -> 4-Aminobenzoate + H+ + Pyruvate in the cytosol. 4-aminobenzoate synthase (EC 4.1.3.38), encoded by SFV_1116.
- 4-Aminobenzoate + 6-hydroxymethyl-dihydropterin pyrophosphate -> Dihydropteroate + Diphosphate in the cytosol. dihydropteroate synthase (EC 2.5.1.15), encoded by SFV_3207.
- ATP + Dihydropteroate + L-Glutamate -> ADP + 7,8-Dihydrofolate + H+ + Phosphate in the cytosol. dihydrofolate synthase (EC 6.3.2.12, 6.3.2.17), encoded by SFV_2384.
- 7,8-Dihydrofolate + H+ + NADPH <-> NADP+ + 5,6,7,8-Tetrahydrofolate in the cytosol. dihydrofolate reductase (EC 1.5.1.3), encoded by SFV_1621 or SFV_0042.
- Glyceraldehyde 3-phosphate + H+ + Pyruvate -> CO2 + 1-deoxy-D-xylulose 5-phosphate in the cytosol. 1-deoxy-D-xylulose 5-phosphate synthase (EC 2.2.1.7), encoded by SFV_0385.
- 1-deoxy-D-xylulose 5-phosphate + H+ + NADPH -> 2-C-methyl-D-erythritol 4-phosphate + NADP+ in the cytosol. 1-deoxy-D-xylulose reductoisomerase (EC 1.1.1.267), encoded by SFV_0156.
- 2-C-methyl-D-erythritol 4-phosphate + CTP + H+ -> 4-(cytidine 5'-diphospho)-2-C-methyl-D-erythritol + Diphosphate in the cytosol. 2-C-methyl-D-erythritol 4-phosphate cytidylyltransferase (EC 2.7.7.60), encoded by SFV_2751.
- 4-(cytidine 5'-diphospho)-2-C-methyl-D-erythritol + ATP -> 2-phospho-4-(cytidine 5'-diphospho)-2-C-methyl-D-erythritol + ADP + H+ in the cytosol. 4-(cytidine 5'-diphospho)-2-C-methyl-D-erythritol kinase (EC 2.7.1.148), encoded by SFV_1222.
- 2-phospho-4-(cytidine 5'-diphospho)-2-C-methyl-D-erythritol -> 2-C-methyl-D-erythritol 2,4-cyclodiphosphate + CMP in the cytosol. 2-C-methyl-D-erythritol 2,4-cyclodiphosphate synthase (EC 4.6.1.12), encoded by SFV_2752.
- 2-C-methyl-D-erythritol 2,4-cyclodiphosphate + 2 Flavodoxin reduced + H+ -> 2 flavodoxin semi oxidized + 1-hydroxy-2-methyl-2-(E)-butenyl 4-diphosphate + H2O in the cytosol. 2C-methyl-D-erythritol 2,4 cyclodiphosphate dehydratase, encoded by (SFV_2943 and SFV_2562) or (SFV_0647 and SFV_2562).
- 1-hydroxy-2-methyl-2-(E)-butenyl 4-diphosphate + H+ + NADH -> Dimethylallyl diphosphate + H2O + NAD+ in the cytosol. 1-hydroxy-2-methyl-2-(E)-butenyl 4-diphosphate reductase (dmpp) (EC 1.17.1.2), encoded by SFV_0023.
- Dimethylallyl diphosphate + Isopentenyl diphosphate -> Geranyl diphosphate + Diphosphate in the cytosol. dimethylallyltranstransferase (EC 2.5.1.1), encoded by SFV_0386.
- Geranyl diphosphate + Isopentenyl diphosphate -> Farnesyl diphosphate + Diphosphate in the cytosol. geranyltranstransferase (EC 2.5.1.10), encoded by SFV_0386.
- Farnesyl diphosphate + 5 Isopentenyl diphosphate -> all-trans-Octaprenyl diphosphate + 5 Diphosphate in the cytosol. Octaprenyl pyrophosphate synthase (EC 2.5.1.90), encoded by SFV_3217.
- 1,4-Dihydroxy-2-naphthoate + H+ + all-trans-Octaprenyl diphosphate -> 2-Demethylmenaquinol 8 + CO2 + Diphosphate in the cytosol. 1,4-dihydroxy-2-naphthoate octaprenyltransferase (EC 2.5.1.74), encoded by SFV_4001.
- 2-Demethylmenaquinol 8 + S-Adenosyl-L-methionine -> S-Adenosyl-L-homocysteine + H+ + Menaquinol 8 in the cytosol. S-adenosylmethione:2-demthylmenaquinole methyltransferase (menaquinone 8) (EC 2.1.1.163), encoded by SFV_3665.
- 4-Hydroxybenzoate + all-trans-Octaprenyl diphosphate -> 3-Octaprenyl-4-hydroxybenzoate + Diphosphate in the cytosol. Hydroxybenzoate octaprenyltransferase (EC 2.5.1.39), encoded by SFV_4173.
- 3-Octaprenyl-4-hydroxybenzoate + H+ -> 2-Octaprenylphenol + CO2 in the cytosol. Octaprenyl-hydroxybenzoate decarboxylase (EC 4.1.1.98), encoded by SFV_3657 and SFV_2380.
- 2-Octaprenylphenol + 0.5 O2 -> 2-Octaprenyl-6-hydroxyphenol in the cytosol. 2-Octaprenylphenol hydroxylase, encoded by SFV_3663.
- 2-Octaprenyl-6-hydroxyphenol + S-Adenosyl-L-methionine -> 2-Octaprenyl-6-methoxyphenol + S-Adenosyl-L-homocysteine + H+ in the cytosol. 2-octaprenyl-6-hydroxyphenol methylase (EC 2.1.1.222), encoded by SFV_2303.
- 2-Octaprenyl-6-methoxyphenol + 0.5 O2 -> 2-Octaprenyl-6-methoxy-1,4-benzoquinol in the cytosol. 2-octaprenyl-6-methoxyphenol hydroxylase, encoded by SFV_2955.
- 2-Octaprenyl-6-methoxy-1,4-benzoquinol + S-Adenosyl-L-methionine -> 2-Octaprenyl-3-methyl-6-methoxy- 1,4-benzoquinol + S-Adenosyl-L-homocysteine + H+ in the cytosol. 2-Octaprenyl-6-methoxy-benzoquinol methylase (EC 2.1.1.201), encoded by SFV_3665.
- 2-Octaprenyl-3-methyl-6-methoxy- 1,4-benzoquinol + 0.5 O2 -> 2-Octaprenyl-3-methyl-5-hydroxy-6-methoxy-1,4-benzoquinol in the cytosol. 2-Octaprenyl-3-methyl-6-methoxy-1,4-benzoquinol hydroxylase, encoded by SFV_0665.
- 2-Octaprenyl-3-methyl-5-hydroxy-6-methoxy-1,4-benzoquinol + S-Adenosyl-L-methionine -> S-Adenosyl-L-homocysteine + H+ + Ubiquinol-8 in the cytosol. 3-Dimethylubiquinonol 3-methyltransferase (EC 2.1.1.64), encoded by SFV_2303.
- 2-Octaprenyl-3-methyl-6-methoxy- 1,4-benzoquinol + 2 ATP + 3 H2O + NAD+ -> 2-Octaprenyl-3-methyl-5-hydroxy-6-methoxy-1,4-benzoquinol + 2 ADP + 3 H+ + NADH + 2 Phosphate in the cytosol. 2-Octaprenyl-3-methyl-6-methoxy-1,4-benzoquinol hydroxylase (anaerobic), no gene assigned.
- 2-Octaprenyl-6-methoxyphenol + 2 ATP + 3 H2O + NAD+ -> 2-Octaprenyl-6-methoxy-1,4-benzoquinol + 2 ADP + 3 H+ + NADH + 2 Phosphate in the cytosol. 2-octaprenyl-6-methoxyphenol hydroxylase (anaerobic), no gene assigned.
- 2-Octaprenylphenol + 2 ATP + 3 H2O + NAD+ -> 2-Octaprenyl-6-hydroxyphenol + 2 ADP + 3 H+ + NADH + 2 Phosphate in the cytosol. 2-Octaprenylphenol hydroxylase (anaerobic), no gene assigned.
- Farnesyl diphosphate + 8 Isopentenyl diphosphate -> 8 Diphosphate + Undecaprenyl diphosphate in the cytosol. Undecaprenyl diphosphate synthase (EC 2.5.1, 2.5.1.31, 2.5.1.), encoded by SFV_0157.
- Isopentenyl diphosphate <-> Dimethylallyl diphosphate in the cytosol. isopentenyl-diphosphate D-isomerase (EC 5.3.3.2), encoded by SFV_2937.
- 1-hydroxy-2-methyl-2-(E)-butenyl 4-diphosphate + H+ + NADH -> H2O + Isopentenyl diphosphate + NAD+ in the cytosol. 1-hydroxy-2-methyl-2-(E)-butenyl 4-diphosphate reductase (ipdp) (EC 1.17.1.2), encoded by SFV_0023.
- 2-C-methyl-D-erythritol 2,4-cyclodiphosphate + NADH -> 1-hydroxy-2-methyl-2-(E)-butenyl 4-diphosphate + H2O + NAD+ in the cytosol. 2C methyl D erythritol 2 4 cyclodiphosphate dehydratase, encoded by SFV_2562.
- 1-deoxy-D-xylulose 5-phosphate + NAD+ + O-Phospho-4-hydroxy-L-threonine -> CO2 + 2 H2O + H+ + NADH + Pyridoxine 5'-phosphate + Phosphate in the cytosol. Pyridoxine 5'-phosphate synthase, encoded by SFV_0046 and SFV_2627.
- NAD+ + Pyridoxine 5'-phosphate -> H+ + NADH + Pyridoxal 5'-phosphate in the cytosol. pyridoxine 5'-phosphate oxidase (anaerboic, no gene assigned.
- D-Alanine + Pyridoxal 5'-phosphate -> Pyridoxamine 5'-phosphate + Pyruvate in the cytosol. D-alanine transaminase, encoded by SFV_2599 or SFV_0858.
- H2O + Pyridoxamine 5'-phosphate -> Phosphate + Pyridoxamine in the cytosol. hypothetical enyme (EC 3.1.3.74), no gene assigned.
- ATP + Pyridoxamine -> ADP + H+ + Pyridoxamine 5'-phosphate in the cytosol. pyridoxamine kinase (EC 2.7.1.35), encoded by SFV_2470.
- H2O + O2 + Pyridoxamine 5'-phosphate -> Hydrogen peroxide + Ammonium + Pyridoxal 5'-phosphate in the cytosol. pyridoxamine 5'-phosphate oxidase (EC 1.4.3.5), encoded by SFV_1655.
- L-Alanine + Pyridoxal 5'-phosphate -> Pyridoxamine 5'-phosphate + Pyruvate in the cytosol. alanine transaminase, encoded by SFV_0858 or SFV_2599.
- H2O + Pyridoxal 5'-phosphate -> Phosphate + Pyridoxal in the cytosol. Pyridoxal 5-phosphate phosphatase (EC 3.1.3.74), encoded by SFV_0420 or SFV_3672 or SFV_0574.
- ATP + Pyridoxal -> ADP + H+ + Pyridoxal 5'-phosphate in the cytosol. pyridoxal kinase (EC 2.7.1.35), encoded by SFV_1653 or SFV_2470.
- O2 + Pyridoxine 5'-phosphate -> Hydrogen peroxide + Pyridoxal 5'-phosphate in the cytosol. pyridoxine 5'-phosphate oxidase (EC 1.4.3.5), encoded by SFV_1655.
- H2O + Pyridoxine 5'-phosphate -> Phosphate + Pyridoxine in the cytosol. Pyridoxine 5-phosphate phosphatase (EC 3.1.3.74), encoded by SFV_0574.
- ATP + Pyridoxine -> ADP + H+ + Pyridoxine 5'-phosphate in the cytosol. pyridoxine kinase (EC 2.7.1.35), encoded by SFV_2470.
- ATP + dehydroglycine + 1-deoxy-D-xylulose 5-phosphate + H+ + IscS with bound sulfur + NADPH -> 4-Methyl-5-(2-phosphoethyl)-thiazole + AMP + CO2 + 2 H2O + IscS sulfur acceptor protein + NADP+ + Diphosphate in the cytosol. thiazole phosphate synthesis, encoded by SFV_2578 and SFV_4064 and SFV_4061 and SFV_0388 and SFV_4062.
- 2-Methyl-4-amino-5-hydroxymethylpyrimidine diphosphate + 4-Methyl-5-(2-phosphoethyl)-thiazole + H+ -> Diphosphate + Thiamin monophosphate in the cytosol. thiamine-phosphate diphosphorylase (EC 2.5.1.3), encoded by SFV_4065.
- ATP + Thiamin monophosphate -> ADP + Thiamine diphosphate in the cytosol. thiamine-phosphate kinase (EC 2.7.4.16), encoded by SFV_0382.
- H2O + Thiamine diphosphate -> H+ + Phosphate + Thiamin monophosphate in the cytosol. thiamin pyrophosphatase (EC 3.6.1, 3.6.1.-, 3.6.1.15), encoded by SFV_1169.
- ADP + H+ + Thiamine diphosphate -> adenosine thiamine triphosphate + Phosphate in the cytosol. ThDP adenylyl transferase (EC 2.7.7), no gene assigned.
- L-Cysteine + IscS sulfur acceptor protein -> L-Alanine + IscS with bound sulfur in the cytosol. ISC Cysteine desulfuration, encoded by SFV_2578.
- L-Alanine + Pimeloyl-[acyl-carrier protein] -> 8-Amino-7-oxononanoate + acyl carrier protein + CO2 in the cytosol. 8-amino-7-oxononanoate synthase (EC 2.3.1.47), encoded by SFV_0759.
- 8-Amino-7-oxononanoate + S-Adenosyl-L-methionine <-> S-Adenosyl-4-methylthio-2-oxobutanoate + 7,8-Diaminononanoate in the cytosol. adenosylmethionine-8-amino-7-oxononanoate transaminase (EC 2.6.1.62), encoded by SFV_0758.
- ATP + CO2 + 7,8-Diaminononanoate -> ADP + Dethiobiotin + 3 H+ + Phosphate in the cytosol. dethiobiotin synthase (EC 6.3.3.3), encoded by SFV_0761.
- [2Fe-2S] iron-sulfur cluster + S-Adenosyl-L-methionine + Dethiobiotin -> [2Fe-1S] desulfurated iron-sulfur cluster + Biotin + 5'-Deoxyadenosine + H+ + L-Methionine in the cytosol. Biotin synthase, encoded by SFV_0757.
- [2Fe-1S] desulfurated iron-sulfur cluster + IscS with bound sulfur + IscU scaffold protein -> 4 H+ + IscS sulfur acceptor protein + IscU with bound [2Fe-2S] cluster in the cytosol. ISC [2Fe-2S] regeneration, encoded by SFV_2578 and SFV_2577.
- FADH2 + 2 Fe2+ + 2 IscS with bound sulfur + IscU with bound [2Fe-2S] cluster -> FAD + 6 H+ + 2 IscS sulfur acceptor protein + IscU with two bound [2Fe-2S] clusters in the cytosol. ISC [2Fe-2S] Synthesis II, encoded by SFV_3695 and SFV_2578 and SFV_2577.
- FADH2 + 2 H+ + IscU with two bound [2Fe-2S] clusters -> FAD + IscU with bound [4Fe-4S] cluster in the cytosol. ISC [4Fe-4S] Reduction, encoded by SFV_2577.
- 4 H+ + IscU with bound [4Fe-4S] cluster -> [4Fe-4S] iron-sulfur cluster + IscU scaffold protein in the cytosol. ISC [4Fe-4S] Transfer, encoded by SFV_2576 and SFV_2577.
- 2 [4Fe-4S] iron-sulfur cluster + Hydrogen peroxide + 2 H+ -> 2 [3Fe-4S] damaged iron-sulfur cluster + 2 Fe3+ + 2 H2O in the cytosol. iron-sulfur cluster damage (peroxide, spontaneous), spontaneous (no gene).
- [3Fe-4S] damaged iron-sulfur cluster + Fe2+ -> [4Fe-4S] iron-sulfur cluster in the cytosol. iron-sulfur cluster repair, encoded by SFV_4278.
- 2 [4Fe-4S] iron-sulfur cluster + 2 H+ + 2 Nitric oxide -> 2 [3Fe-4S] damaged iron-sulfur cluster + 2 Fe3+ + H2O + Nitrous oxide in the cytosol. iron-sulfur cluster damage (nitrous oxide, spontaneous), spontaneous (no gene).
- FADH2 + 2 Fe3+ -> FAD + 2 Fe2+ + 2 H+ in the cytosol. Fe(III) reduction, encoded by SFV_3656.
- Fe2+ + Protoporphyrin -> 2 H+ + Protoheme in the cytosol. Ferrochelatase (EC 4.99.1.1), encoded by SFV_0448.
- FADH2 + 2 Fe2+ + 2 IscS with bound sulfur + IscU scaffold protein -> FAD + 6 H+ + 2 IscS sulfur acceptor protein + IscU with bound [2Fe-2S] cluster in the cytosol. ISC [2Fe-2S] Synthesis, encoded by SFV_3695 and SFV_2578 and SFV_2577.
- 4 H+ + IscU with bound [2Fe-2S] cluster -> [2Fe-2S] iron-sulfur cluster + IscU scaffold protein in the cytosol. ISC [2Fe-2S] Transfer, encoded by SFV_2576 and SFV_2577.
- ATP + FADH2 + 2 Fe2+ + H2O + SufBCD scaffold complex + 2 SufSE with bound sulfur -> ADP + FAD + 7 H+ + Phosphate + SufBCD with bound [2Fe-2S] cluster + 2 SufSE sulfur acceptor complex in the cytosol. SUF [2Fe-2S] Synthesis, encoded by SFV_3695 and SFV_1706 and SFV_1705 and SFV_1704 and SFV_1702 and SFV_1703.
- ATP + FADH2 + 2 Fe2+ + H2O + SufBCD with bound [2Fe-2S] cluster + 2 SufSE with bound sulfur -> ADP + FAD + 7 H+ + Phosphate + SufBCD with two bound [2Fe-2S] clusters + 2 SufSE sulfur acceptor complex in the cytosol. SUF [2Fe-2S] Synthesis II, encoded by SFV_3695 and SFV_1706 and SFV_1705 and SFV_1704 and SFV_1702 and SFV_1703.
- FADH2 + 2 H+ + SufBCD with two bound [2Fe-2S] clusters -> FAD + SufBCD with bound [4Fe-4S] cluster in the cytosol. SUF [4Fe-4S] Reduction, encoded by SFV_1706 and SFV_1705 and SFV_1704.
- 4 H+ + SufBCD with bound [4Fe-4S] cluster -> [4Fe-4S] iron-sulfur cluster + SufBCD scaffold complex in the cytosol. SUF [4Fe-4S] Transfer, encoded by SFV_1707 and SFV_1706 and SFV_1705 and SFV_1704.
- [4Fe-4S] iron-sulfur cluster + 2 S-Adenosyl-L-methionine + H+ + NAD+ + octanoate (protein bound) -> [2Fe-2S] iron-sulfur cluster + 2 5'-Deoxyadenosine + 2 Fe2+ + lipoate (protein bound) + 2 L-Methionine + NADH in the cytosol. Lipoate synthase, encoded by SFV_0698.
- 5'-Deoxyadenosine + H2O -> 5'-deoxyribose + Adenine in the cytosol. 5'-deoxyadenosine nuclosidase, encoded by SFV_0144.
- Fe2+ + sirohydrochlorin -> 3 H+ + Siroheme in the cytosol. sirohydrochlorin ferrochelatase (EC 4.99.1.4), encoded by SFV_3374.
- [2Fe-1S] desulfurated iron-sulfur cluster + ATP + H2O + SufBCD scaffold complex + SufSE with bound sulfur -> ADP + 5 H+ + Phosphate + SufBCD with bound [2Fe-2S] cluster + SufSE sulfur acceptor complex in the cytosol. SUF [2Fe-2S] regeneration, encoded by SFV_1706 and SFV_1705 and SFV_1704 and SFV_1702 and SFV_1703.
- 4 H+ + SufBCD with bound [2Fe-2S] cluster -> [2Fe-2S] iron-sulfur cluster + SufBCD scaffold complex in the cytosol. SUF [2Fe-2S] Transfer, encoded by SFV_1707 and SFV_1706 and SFV_1705 and SFV_1704.
- L-Cysteine + SufSE sulfur acceptor complex -> L-Alanine + SufSE with bound sulfur in the cytosol. SUF Cysteine desulfuration, encoded by SFV_1702 and SFV_1703.
- IscS with bound sulfur + MoaD Protein with bound AMP + NADH -> AMP + IscS sulfur acceptor protein + MoaD Protein with thiocarboxylate + NAD+ in the cytosol. MoaD sulfuration (nadh, assumed), encoded by SFV_2578 and SFV_0767.
- cyclic pyranopterin monophosphate + Cu2+ + 2 MoaD Protein with thiocarboxylate -> 5 H+ + 2 MoaD Protein with carboxylate + molybdopterin in the cytosol. molybdopterin synthase, encoded by SFV_0767 and SFV_0768.
- ATP + H+ + MoaD Protein with carboxylate -> MoaD Protein with bound AMP + Diphosphate in the cytosol. molybdopterin synthase sulfurylase, encoded by SFV_0809.
- ATP + H+ + molybdopterin -> adenylated molybdopterin + Diphosphate in the cytosol. molybdopterin adenylyltransferase (EC 2.7.7.75), encoded by SFV_0008.
- molybdenum cofactor + adenylated molybdopterin -> AMP + bis-molybdenum cofactor + Cu2+ in the cytosol. bis-molybdenum cofactor synthase, encoded by SFV_0810.
- bis-molybdenum cofactor + GTP + H+ -> bis-molybdopterin mono-guanine dinucleotide + Diphosphate in the cytosol. bis-molybdopterin guanine dinucleotide synthase (single GDP), encoded by SFV_3644 or (SFV_3644 and SFV_3645).
- bis-molybdopterin mono-guanine dinucleotide + GTP + H+ -> bis-molybdopterin guanine dinucleotide + Diphosphate in the cytosol. bis-molybdopterin guanine dinucleotide synthase, encoded by SFV_3644 or (SFV_3644 and SFV_3645).
- adenylated molybdopterin + tungsten binding cofactor -> AMP + tungsten bispterin cofactor + Cu2+ in the cytosol. tungsten bispterin cofactor synthase, encoded by SFV_0810.
- tungsten bispterin cofactor + GTP + H+ -> tungsten bispterin cofactor mono-guanine dinucleotide + Diphosphate in the cytosol. tungsten bispterin guanine dinucleotide synthase (single GDP), encoded by SFV_3644 or (SFV_3644 and SFV_3645).
- tungsten bispterin cofactor mono-guanine dinucleotide + GTP + H+ -> tungsten bispterin cofactor guanine dinucleotide + Diphosphate in the cytosol. tungsten bispterin guanine dinucleotide synthase, encoded by SFV_3644 or (SFV_3644 and SFV_3645).
- 2 H+ + Molybdate + adenylated molybdopterin -> AMP + Cu2+ + H2O + molybdenum cofactor in the cytosol. molybdenum cofactor synthase, encoded by SFV_0810.
- GTP + H+ + molybdenum cofactor -> molybdopterin guanine dinucleotide + Diphosphate in the cytosol. molybdopterin guanine dinucleotide synthase, encoded by SFV_3644 or (SFV_3644 and SFV_3645).
- 2 H+ + adenylated molybdopterin + tungstate -> AMP + Cu2+ + H2O + tungsten binding cofactor in the cytosol. tungsten pterin cofactor synthase, encoded by SFV_0810.
- ATP + L-Cysteine + 1-deoxy-D-xylulose 5-phosphate + L-Tyrosine -> 4-Hydroxy-benzyl-alcohol + 4-Methyl-5-(2-phosphoethyl)-thiazole + L-Alanine + AMP + CO2 + H2O + H+ + Diphosphate in the cytosol. thiazole phosphate synthesis, encoded by SFV_2578 and SFV_4064 and (SFV_4061 and SFV_4063) and SFV_0388 and SFV_4062.
- ATP + L-Cysteine + L-Glutamate -> ADP + gamma-L-Glutamyl-L-cysteine + H+ + Phosphate in the cytosol. gamma-glutamylcysteine synthetase (EC 6.3.2.2), encoded by SFV_2816.
- ATP + gamma-L-Glutamyl-L-cysteine + Glycine -> ADP + Reduced glutathione + H+ + Phosphate in the cytosol. glutathione synthetase (EC 6.3.2.3), encoded by SFV_3001.
- Formaldehyde + Reduced glutathione <-> hydroxymethylglutathione in the cytosol. formaldehyde glutathione ligase (spontaneous) (EC 4.4.1.22), spontaneous (no gene).
- Oxidized glutathione + H+ + NADPH <-> 2 Reduced glutathione + NADP+ in the cytosol. glutathione oxidoreductase (EC 1.8.1.7), encoded by SFV_3512.
- ATP + L-Glutamate + tRNA (Glu) -> AMP + L-Glutamyl-tRNA(Glu) + Diphosphate in the cytosol. Glutamyl-tRNA synthetase (EC 6.1.1, 6.1.1.17, 6.1.1.24), encoded by SFV_2455.
- L-Glutamyl-tRNA(Glu) + H+ + NADPH -> L-Glutamate 1-semialdehyde + NADP+ + tRNA (Glu) in the cytosol. glutamyl-tRNA reductase (EC 1.2.1.70), encoded by SFV_1224.
- L-Glutamate 1-semialdehyde <-> 5-Amino-4-oxopentanoate in the cytosol. glutamate-1-semialdehyde aminotransferase (EC 5.4.3.8), encoded by SFV_0139.
- 2 5-Amino-4-oxopentanoate -> 2 H2O + H+ + Porphobilinogen in the cytosol. porphobilinogen synthase (EC 4.2.1.24), encoded by SFV_0333.
- H2O + 4 Porphobilinogen -> Hydroxymethylbilane + 4 Ammonium in the cytosol. hydroxymethylbilane synthase (EC 2.5.1.61, 4.3.1.8), encoded by SFV_3697.
- Hydroxymethylbilane -> H2O + Uroporphyrinogen III in the cytosol. uroporphyrinogen-III synthase (EC 4.2.1.75), encoded by SFV_3698.
- 2 S-Adenosyl-L-methionine + Uroporphyrinogen III -> 2 S-Adenosyl-L-homocysteine + dihydrosirohydrochlorin + H+ in the cytosol. uroporphyrinogen methyltransferase (EC 2.1.1.107), encoded by SFV_3699 or SFV_3374.
- dihydrosirohydrochlorin + NAD+ -> H+ + NADH + sirohydrochlorin in the cytosol. sirohydrochlorin dehydrogenase (NAD) (EC 1.3.1.76), encoded by SFV_3374.
- Co2+ + dihydrosirohydrochlorin -> Cobalt-precorrin-2 + 2 H+ in the cytosol. Sirohydrochlorin cobaltochelatase (EC 4.99.1.3), encoded by SFV_3374.
- 4 H+ + Uroporphyrinogen III -> 4 CO2 + Coproporphyrinogen III in the cytosol. uroporphyrinogen decarboxylase (uroporphyrinogen III) (EC 4.1.1.37), encoded by SFV_4069.

Subsystem: Cofactor and Prosthetic Group Biosynthesis